One subsystem of AGORA2 Acinetobacter lwoffii TG19636, a genome-scale metabolic model of Acinetobacter lwoffii TG19636, version 2.01: 21 reactions and 9 genes.

1. S-adenosylmethione:2-demthylmenaquinone methyltransferase (menaquinone 8)
   2-Demethylmenaquinone 8 + S-Adenosyl-L-methionine <=> S-Adenosyl-L-homocysteine + proton + Menaquinone 8  (cytosol)
   Genes: 1221307.3.3033.peg

2. 3-demethylubiquinone-9 3-o-methyltransferase, EC 2.1.1.64
   S-Adenosyl-L-methionine + 2-Octaprenyl-3-methyl-5-hydroxy-6-methoxy-1,4-benzoquinone <=> S-Adenosyl-L-homocysteine + Ubiquinone-8  (cytosol)
   Genes: 1221307.3.1422_11.peg or 1221307.3.1422_11.peg

3. Chorismate pyruvate lyase, EC 4.1.3.40
   chorismate => 4-hydroxybenzoate + Pyruvate  (cytosol)
   Genes: 1221307.3.2293_1.peg

4. Hydroxybenzoate octaprenyltransferase, EC 2.5.1.39
   4-hydroxybenzoate + all-trans-Octaprenyl diphosphate => 3-Octaprenyl-4-hydroxybenzoate + Diphosphate  (cytosol)
   Genes: 1221307.3.2294_4.peg

5. Octaprenyl-hydroxybenzoate decarboxylase, EC 4.1.1.-
   3-Octaprenyl-4-hydroxybenzoate + proton => 2-Octaprenylphenol + Carbon dioxide  (cytosol)
   Genes: 1221307.3.3036_7.peg

6. R04987, EC 1.14.13.-
   2-Octaprenylphenol + proton + Nicotinamide adenine dinucleotide phosphate - reduced + O2 => 2-Octaprenyl-6-hydroxyphenol + Water + Nicotinamide adenine dinucleotide phosphate  (cytosol)
   Genes: 1221307.3.31.peg

7. 2-octaprenyl-6-hydroxyphenol methylase, EC 2.1.1.222, 2.1.1.64
   2-Octaprenyl-6-hydroxyphenol + S-Adenosyl-L-methionine => 2-Octaprenyl-6-methoxyphenol + S-Adenosyl-L-homocysteine + proton  (cytosol)
   Genes: 1221307.3.1422_11.peg or 1221307.3.1422_11.peg

8. 2-octaprenyl-6-methoxyphenol hydroxylase, EC 1.14.13.-
   2-Octaprenyl-6-methoxyphenol + O2 => 2-Octaprenyl-6-methoxy-1,4-benzoquinone + Water  (cytosol)
   Genes: 1221307.3.32.peg

9. 2-octaprenyl-6-methoxyphenol hydroxylase (anaerobic), EC 1.14.13.-
   2-Octaprenyl-6-methoxyphenol + 2 ATP + 3 Water + Nicotinamide adenine dinucleotide => 2-Octaprenyl-6-methoxy-1,4-benzoquinol + 2 ADP + 3 proton + Nicotinamide adenine dinucleotide - reduced + 2 hydrogenphosphate  (cytosol)

10. 2-Octaprenyl-6-methoxy-benzoquinol methylase, EC 2.1.1.201
   2-Octaprenyl-6-methoxy-1,4-benzoquinol + S-Adenosyl-L-methionine => 2-Octaprenyl-3-methyl-6-methoxy- 1,4-benzoquinol + S-Adenosyl-L-homocysteine + proton  (cytosol)

11. 2-Octaprenyl-3-methyl-6-methoxy-1,4-benzoquinol hydroxylase (anaerobic), EC 1.14.13.-
   2-Octaprenyl-3-methyl-6-methoxy- 1,4-benzoquinol + 2 ATP + 3 Water + Nicotinamide adenine dinucleotide => 2-Octaprenyl-3-methyl-5-hydroxy-6-methoxy-1,4-benzoquinol + 2 ADP + 3 proton + Nicotinamide adenine dinucleotide - reduced + 2 hydrogenphosphate  (cytosol)

12. 3-Dimethylubiquinonol 3-methyltransferase, EC 2.1.1.64
   2-Octaprenyl-3-methyl-5-hydroxy-6-methoxy-1,4-benzoquinol + S-Adenosyl-L-methionine => S-Adenosyl-L-homocysteine + proton + Ubiquinol-8  (cytosol)

13. 2-Octaprenylphenol hydroxylase (anaerobic)
   2-Octaprenylphenol + 2 ATP + 3 Water + Nicotinamide adenine dinucleotide => 2-Octaprenyl-6-hydroxyphenol + 2 ADP + 3 proton + Nicotinamide adenine dinucleotide - reduced + 2 hydrogenphosphate  (cytosol)

14. 2 succinyl 6 hydroxy 2 4 cyclohexadiene 1 carboxylate synthase, EC 4.2.99.20, 2.2.1.9
   2-Oxoglutarate + proton + Isochorismate <=> 2-Succinyl-6-hydroxy-2,4-cyclohexadiene-1-carboxylate + Carbon dioxide + Pyruvate  (cytosol)

15. O-succinylbenzoate-CoA synthase, EC 4.2.1.-
   2-Succinyl-6-hydroxy-2,4-cyclohexadiene-1-carboxylate => Water + o-Succinylbenzoate  (cytosol)

16. o-succinylbenzoate-CoA ligase, EC 6.2.1.26
   ATP + Coenzyme A + o-Succinylbenzoate => AMP + Diphosphate + O-Succinylbenzoyl-CoA  (cytosol)

17. 1,4-dihydroxy-2-naphthoyl-CoA synthase
   proton + O-Succinylbenzoyl-CoA => 1,4-Dihydroxy-2-naphthoyl-CoA + Water  (cytosol)
   Genes: B799_RS0103660 or WP_005251439.1

18. naphthoate synthase, EC 4.1.3.36
   O-Succinylbenzoyl-CoA => Coenzyme A + 1,4-Dihydroxy-2-naphthoate  (cytosol)
   Genes: B799_RS0103660 or WP_005251439.1

19. 1,4-dihydroxy-2-naphthoate octaprenyltransferase, EC 2.5.1.74
   1,4-Dihydroxy-2-naphthoate + proton + all-trans-Octaprenyl diphosphate => 2-Demethylmenaquinol 8 + Carbon dioxide + Diphosphate  (cytosol)

20. S-adenosylmethione:2-demthylmenaquinole methyltransferase (menaquinone 8), EC 2.1.1.163
   2-Demethylmenaquinol 8 + S-Adenosyl-L-methionine => S-Adenosyl-L-homocysteine + proton + Menaquinol 8  (cytosol)

21. isochorismate synthase, EC 5.4.99.6
   chorismate <=> Isochorismate  (cytosol)

Subsystem: Ubiquinone and other terpenoid-quinone biosynthesis